A KEGG organism pathway
Organism: Chlamydia trachomatis RC-F(s)/342 (Prokaryotes > Bacteria > Chlamydiota > Chlamydia)
Projected from a reference pathway through KEGG orthologs, so not all of it need apply to this organism.

Reaction sequence 1 (genes listed for only part of it)
1) GTP => 2,5-Diamino-6-(5-phospho-D-ribosylamino)pyrimidin-4(3H)-one. GTP + 4 H2O <=> Formate + 2,5-Diamino-6-(5-phospho-D-ribosylamino)pyrimidin-4(3H)-one + 2 Orthophosphate (R00425, EC 3.5.4.25). Catalysed by 3,4-dihydroxy 2-butanone 4-phosphate synthase / GTP cyclohydrolase II: CTRC342_03935.
2) 2,5-Diamino-6-(5-phospho-D-ribosylamino)pyrimidin-4(3H)-one => 5-Amino-6-(5'-phosphoribosylamino)uracil. 2,5-Diamino-6-(5-phospho-D-ribosylamino)pyrimidin-4(3H)-one + H2O <=> 5-Amino-6-(5'-phosphoribosylamino)uracil + Ammonia (R03459, EC 3.5.4.26). Catalysed by diaminohydroxyphosphoribosylaminopyrimidine deaminase / 5-amino-6-(5-phosphoribosylamino)uracil reductase: CTRC342_03930.
3) 5-Amino-6-(5'-phosphoribosylamino)uracil => 5-Amino-6-(5'-phospho-D-ribitylamino)uracil. 5-Amino-6-(5'-phospho-D-ribitylamino)uracil + NADP+ <=> 5-Amino-6-(5'-phosphoribosylamino)uracil + NADPH + H+ (R03458, EC 1.1.1.193). Catalysed by diaminohydroxyphosphoribosylaminopyrimidine deaminase / 5-amino-6-(5-phosphoribosylamino)uracil reductase: CTRC342_03930.
4) 5-Amino-6-(5'-phospho-D-ribitylamino)uracil => 5-Amino-6-(1-D-ribitylamino)uracil. Reaction R07280. No gene is listed for this step.
5) New starting compound: D-Ribulose 5-phosphate => L-3,4-Dihydroxybutan-2-one 4-phosphate. D-Ribulose 5-phosphate <=> L-3,4-Dihydroxybutan-2-one 4-phosphate + Formate (R07281, EC 4.1.99.12). Catalysed by 3,4-dihydroxy 2-butanone 4-phosphate synthase / GTP cyclohydrolase II: CTRC342_03935.
6) 5-Amino-6-(1-D-ribitylamino)uracil + L-3,4-Dihydroxybutan-2-one 4-phosphate => 6,7-Dimethyl-8-(D-ribityl)lumazine. 5-Amino-6-(1-D-ribitylamino)uracil + L-3,4-Dihydroxybutan-2-one 4-phosphate <=> 6,7-Dimethyl-8-(D-ribityl)lumazine + 2 H2O + Orthophosphate (R04457, EC 2.5.1.78). Catalysed by 6,7-dimethyl-8-ribityllumazine synthase: ribH (CTRC342_03940).
7) 6,7-Dimethyl-8-(D-ribityl)lumazine => Riboflavin. 2 6,7-Dimethyl-8-(D-ribityl)lumazine <=> Riboflavin + 5-Amino-6-(1-D-ribitylamino)uracil (R00066, EC 2.5.1.9). Catalysed by riboflavin synthase: CTRC342_02140.
8) Riboflavin => FMN. ATP + Riboflavin <=> ADP + FMN (R00549, EC 2.7.1.26). Catalysed by riboflavin kinase / FMN adenylyltransferase: CTRC342_00485.
9) FMN => FAD. ATP + FMN <=> Diphosphate + FAD (R00161, EC 2.7.7.2). Catalysed by riboflavin kinase / FMN adenylyltransferase: CTRC342_00485.

Further reactions
  Dimethylallyl phosphate + Reduced FMN => Prenylated FMNH2. Dimethylallyl phosphate + Reduced FMN <=> Prenylated FMNH2 + Orthophosphate (R11225, EC 2.5.1.129). Catalysed by flavin prenyltransferase: CTRC342_01165.

The pathway described above: Riboflavin metabolism - Chlamydia trachomatis RC-F(s)/342
KEGG pathway ctfs00740
Class: Metabolism > Metabolism of cofactors and vitamins
